A KEGG organism pathway
Organism: Sphingobium sp. YBL2 (Prokaryotes > Bacteria > Alphaproteobacteria > Sphingobium)
Projected from a reference pathway through KEGG orthologs, so not all of it need apply to this organism.
Only part of this genome's gene assignments is listed here.

Genes:
* TZ53_18760: preprotein translocase subunit SecA [K03070; EC 7.4.2.8]
* TZ53_13545: preprotein translocase subunit SecB [K03071]
* TZ53_11185: preprotein translocase subunit SecD [K03072]
* TZ53_13985: preprotein translocase subunit SecE [K03073]
* TZ53_11190: preprotein translocase subunit SecF [K03074]
* TZ53_15900: preprotein translocase subunit SecG [K03075]
* TZ53_11400: preprotein translocase subunit SecY [K03076]
* TZ53_11955: signal peptidase I [K03100; EC 3.4.21.89]
* TZ53_19065: signal peptidase [K03100; EC 3.4.21.89]
* TZ53_20225: peptidase A8 [K03101; EC 3.4.23.36]
* TZ53_21995: RNA-binding protein [K03106; EC 3.6.5.4]
* TZ53_22020: cell division protein FtsY [K03110]
* TZ53_01010: preprotein translocase subunit SecA [K03116]
* TZ53_01005: translocase [K03117]
* TZ53_01000: MttB family protein [K03118]
* TZ53_11180: preprotein translocase subunit YajC [K03210]
* TZ53_12810: membrane protein insertase YidC [K03217]

The pathway described above: Protein export - Sphingobium sp. YBL2
KEGG pathway syb03060
Class: Genetic Information Processing > Folding, sorting and degradation

The protein export is the active transport of proteins from the cytoplasm to the exterior of the cell, or to the periplasmic compartment in Gram-negative bacteria. The sec dependent pathway is the general protein export system that transports newly synthesized proteins into or across the cell membrane. The translocation channel is formed from a conserved trimeric membrane protein complex, called the Sec61/SecY complex. The twin-arginine translocation (Tat) pathway is another protein transport system that transports folded proteins in bacteria, archaea, and chloroplasts. Many Tat systems comprise three functionally different membrane proteins, TatA, TatB, and TatC, but TatA and TatE seem to have overlapping functions, with TatA having by far the more important role.
